Cardiolipin Biosynthesis CL(12:0/15:0/20:1(11Z)/25:0) (PW006918)

Organism: Saccharomyces cerevisiae S288C
Source: YMDB

Proteins
Probable 1-acyl-sn-glycerol-3-phosphate acyltransferase (SLC1, YDL052C, P33333); Glycerol-3-phosphate O-acyltransferase 1 (GPT1, YBL011W, P32784); Glycerol-3-phosphate O-acyltransferase 2 (GPT2, YKR067W, P36148); Lysophospholipid acyltransferase (ALE1, YOR175C, Q08548); CDP-diacylglycerol--glycerol-3-phosphate 3-phosphatidyltransferase (PGS1, YCL004W, P25578); Phosphatidate cytidylyltransferase (CDS1, YBR029C, P38221); Cardiolipin synthase (CRD1, YDL142C, Q07560); Lipase 5 (TGL5, YOR081C, Q12043); Lipase 4 (TGL4, YKR089C, P36165); Phosphatidylglycerophosphatase GEP4, mitochondrial (GEP4, YHR100C, P38812); Taz1p (N1NWI7); Cld1p (N1P9W4); Mitochondrial distribution and morphology protein 35 (MDM35, YKL053C-A, O60200); Mitochondrial distribution and morphology protein 10 (MDM10, YAL010C, P18409); Maintenance of mitochondrial morphology protein 1 (MMM1, YLL006W, P41800); Mitochondrial distribution and morphology protein 34 (MDM34, YGL219C, P53083); Phosphatidate cytidylyltransferase, mitochondrial (TAM41, YGR046W, P53230); Protein UPS1, mitochondrial (UPS1, YLR193C, Q05776); Lysophosphatidic acid:oleoyl-CoA acyltransferase 1 (LOA1, YPR139C, Q06508); Mitochondrial distribution and morphology protein 12 (MDM12, YOL009C, Q92328)

Metabolites
Coenzyme A; Glycerol 3-phosphate; Pyrophosphate; LPA(16:0/0:0); Cytidine triphosphate; Palmityl-CoA; Dihydroxyacetone phosphate; Cytidine monophosphate; NADPH; NADP; hexadec-2-enoyl-CoA; palmitoyl-CoA; hydron; water; phosphate; PA(16:0/16:1(9Z)); CL(12:0/15:0/20:1(11Z)/25:0); 1-MLCL(0:0/16:0/16:0/16:0); 2-MLCL(16:0/16:0/16:0/0:0); CDP-DG(12:0/15:0); CDP-DG(20:1(11Z)/25:0); PA(12:0/15:0); PGP(16:0/16:0); PG(16:0/16:0); Glycerone phosphate

Reactions of these enzymes among the pathway's metabolites
1. PA(12:0/15:0) + Hydrogen Ion + Cytidine triphosphate => Pyrophosphate + CDP-DG(12:0/15:0); enzyme: Phosphatidate cytidylyltransferase (CDS1), Phosphatidate cytidylyltransferase, mitochondrial (TAM41)
2. CDP-DG(12:0/15:0) + Glycerol 3-phosphate => PGP(16:0/16:0) + Hydrogen Ion + Cytidine monophosphate; enzyme: CDP-diacylglycerol--glycerol-3-phosphate 3-phosphatidyltransferase (PGS1)
3. PGP(16:0/16:0) + water => phosphate + PG(16:0/16:0); enzyme: Phosphatidylglycerophosphatase GEP4, mitochondrial (GEP4)
4. PG(16:0/16:0) + CDP-DG(20:1(11Z)/25:0) => Cytidine monophosphate + Hydrogen Ion + CL(12:0/15:0/20:1(11Z)/25:0); enzyme: Cardiolipin synthase (CRD1)
5. CL(12:0/15:0/20:1(11Z)/25:0) => 1-MLCL(0:0/16:0/16:0/16:0); enzyme: Cld1p (N1P9W4)
6. 2-MLCL(16:0/16:0/16:0/0:0) => CL(12:0/15:0/20:1(11Z)/25:0); enzyme: Taz1p (N1NWI7)